Biosynthesis of amino acids - Mesorhizobium sp. WSM4906
KEGG pathway mewm01230
Organism: Mesorhizobium sp. WSM4906 (Prokaryotes > Bacteria > Alphaproteobacteria > Mesorhizobium)
The steps and any description are KEGG's general ones. This genome's genes are matched to them by orthology.
Only part of this genome's gene assignments is listed here.
Class: Pathway map

[Valine/isoleucine biosynthesis, pyruvate => valine / 2-oxobutanoate => isoleucine (module M00019, complete in this genome)]
Step 1: Pyruvate => (S)-2-Acetolactate. (S)-2-Acetolactate + CO2 <=> 2 Pyruvate (R00226, EC 2.2.1.6). Catalysed by acetolactate synthase I/II/III large subunit: QAZ22_15615; acetolactate synthase I/III small subunit: ilvN (QAZ22_16750).
Step 2: (S)-2-Acetolactate <=> 3-Hydroxy-3-methyl-2-oxobutanoic acid (R05071, EC 1.1.1.86). Catalysed by ketol-acid reductoisomerase: ilvC (QAZ22_16850).
Step 3: 3-Hydroxy-3-methyl-2-oxobutanoic acid => (R)-2,3-Dihydroxy-3-methylbutanoate. (R)-2,3-Dihydroxy-3-methylbutanoate + NADP+ <=> 3-Hydroxy-3-methyl-2-oxobutanoic acid + NADPH + H+ (R04440, EC 1.1.1.86). Catalysed by ketol-acid reductoisomerase: ilvC.
- Alternative to steps 2-3: (S)-2-Acetolactate => (R)-2,3-Dihydroxy-3-methylbutanoate. (R)-2,3-Dihydroxy-3-methylbutanoate + NADP+ <=> (S)-2-Acetolactate + NADPH + H+ (R04439, EC 1.1.1.86). Catalysed by ketol-acid reductoisomerase: ilvC.
Step 4: (R)-2,3-Dihydroxy-3-methylbutanoate => 3-Methyl-2-oxobutanoic acid. (R)-2,3-Dihydroxy-3-methylbutanoate <=> 3-Methyl-2-oxobutanoic acid + H2O (R04441, EC 4.2.1.9). Catalysed by dihydroxy-acid dehydratase: ilvD (QAZ22_00820), ilvD (QAZ22_18000).
Step 5: 3-Methyl-2-oxobutanoic acid <=> L-Valine. Reaction R01214.
Step 6: New starting compound: 2-Oxobutanoate => (S)-2-Aceto-2-hydroxybutanoate. Pyruvate + 2-Oxobutanoate <=> (S)-2-Aceto-2-hydroxybutanoate + CO2 (R08648, EC 2.2.1.6). Catalysed by acetolactate synthase I/II/III large subunit: QAZ22_15615; acetolactate synthase I/III small subunit: ilvN.
Step 7: (S)-2-Aceto-2-hydroxybutanoate <=> (R)-3-Hydroxy-3-methyl-2-oxopentanoate (R05069, EC 1.1.1.86). Catalysed by ketol-acid reductoisomerase: ilvC.
Step 8: (R)-3-Hydroxy-3-methyl-2-oxopentanoate => (R)-2,3-Dihydroxy-3-methylpentanoate. (R)-2,3-Dihydroxy-3-methylpentanoate + NADP+ <=> (R)-3-Hydroxy-3-methyl-2-oxopentanoate + NADPH + H+ (R05068, EC 1.1.1.86). Catalysed by ketol-acid reductoisomerase: ilvC.
Step 9: (R)-2,3-Dihydroxy-3-methylpentanoate => (S)-3-Methyl-2-oxopentanoic acid. (R)-2,3-Dihydroxy-3-methylpentanoate <=> (S)-3-Methyl-2-oxopentanoic acid + H2O (R05070, EC 4.2.1.9). Catalysed by dihydroxy-acid dehydratase: ilvD.
Step 10: (S)-3-Methyl-2-oxopentanoic acid <=> L-Isoleucine. Reaction R02199.

[Histidine biosynthesis, PRPP => histidine (module M00026, complete in this genome)]
Step 1: 5-Phospho-alpha-D-ribose 1-diphosphate => 1-(5-Phospho-D-ribosyl)-ATP. 1-(5-Phospho-D-ribosyl)-ATP + Diphosphate <=> ATP + 5-Phospho-alpha-D-ribose 1-diphosphate (R01071, EC 2.4.2.17). Catalysed by ATP phosphoribosyltransferase: hisG (QAZ22_30445).
Step 2: 1-(5-Phospho-D-ribosyl)-ATP => Phosphoribosyl-AMP. Reaction R04035.
Step 3: Phosphoribosyl-AMP => 5-(5-Phospho-D-ribosylaminoformimino)-1-(5-phosphoribosyl)-imidazole-4-carboxamide. Phosphoribosyl-AMP + H2O <=> 5-(5-Phospho-D-ribosylaminoformimino)-1-(5-phosphoribosyl)-imidazole-4-carboxamide (R04037, EC 3.5.4.19). Catalysed by phosphoribosyl-AMP cyclohydrolase: hisI (QAZ22_18385).
Step 4: 5-(5-Phospho-D-ribosylaminoformimino)-1-(5-phosphoribosyl)-imidazole-4-carboxamide <=> N-(5'-Phospho-D-1'-ribulosylformimino)-5-amino-1-(5''-phospho-D-ribosyl)-4-imidazolecarboxamide (R04640, EC 5.3.1.16). Catalysed by phosphoribosylformimino-5-aminoimidazole carboxamide ribotide isomerase: hisA (QAZ22_02700).
Step 5: N-(5'-Phospho-D-1'-ribulosylformimino)-5-amino-1-(5''-phospho-D-ribosyl)-4-imidazolecarboxamide => D-erythro-1-(Imidazol-4-yl)glycerol 3-phosphate. N-(5'-Phospho-D-1'-ribulosylformimino)-5-amino-1-(5''-phospho-D-ribosyl)-4-imidazolecarboxamide + L-Glutamine <=> D-erythro-1-(Imidazol-4-yl)glycerol 3-phosphate + 1-(5'-Phosphoribosyl)-5-amino-4-imidazolecarboxamide + L-Glutamate (R04558, EC 4.3.2.10). Catalysed by imidazole glycerol-phosphate synthase subunit HisF: hisF (QAZ22_02710); imidazole glycerol-phosphate synthase subunit HisH: hisH (QAZ22_02690).
Step 6: D-erythro-1-(Imidazol-4-yl)glycerol 3-phosphate => 3-(Imidazol-4-yl)-2-oxopropyl phosphate. D-erythro-1-(Imidazol-4-yl)glycerol 3-phosphate <=> 3-(Imidazol-4-yl)-2-oxopropyl phosphate + H2O (R03457, EC 4.2.1.19). Catalysed by imidazoleglycerol-phosphate dehydratase: hisB (QAZ22_02680).
Step 7: 3-(Imidazol-4-yl)-2-oxopropyl phosphate => L-Histidinol phosphate. Reaction R03243.
Step 8: L-Histidinol phosphate => L-Histidinol. L-Histidinol phosphate + H2O <=> L-Histidinol + Orthophosphate (R03013, EC 3.1.3.15). Catalysed by histidinol-phosphatase: hisN (QAZ22_11540).
Step 9: L-Histidinol => L-Histidinal. L-Histidinol + NAD+ <=> L-Histidinal + NADH + H+ (R03012, EC 1.1.1.23). Catalysed by histidinol dehydrogenase: hisD (QAZ22_31155).
Step 10: L-Histidinal => L-Histidine. L-Histidinal + H2O + NAD+ <=> L-Histidine + NADH + H+ (R01163, EC 1.1.1.23). Catalysed by histidinol dehydrogenase: hisD.

[Shikimate pathway, phosphoenolpyruvate + erythrose-4P => chorismate (module M00022, complete in this genome)]
Step 1: Phosphoenolpyruvate + D-Erythrose 4-phosphate => 2-Dehydro-3-deoxy-D-arabino-heptonate 7-phosphate. Phosphoenolpyruvate + D-Erythrose 4-phosphate + H2O <=> 2-Dehydro-3-deoxy-D-arabino-heptonate 7-phosphate + Orthophosphate (R01826, EC 2.5.1.54). Catalysed by 3-deoxy-7-phosphoheptulonate synthase: QAZ22_18770.
Step 2: 2-Dehydro-3-deoxy-D-arabino-heptonate 7-phosphate => 3-Dehydroquinate. 2-Dehydro-3-deoxy-D-arabino-heptonate 7-phosphate <=> 3-Dehydroquinate + Orthophosphate (R03083, EC 4.2.3.4). Catalysed by 3-dehydroquinate synthase: aroB (QAZ22_09105).
Step 3: 3-Dehydroquinate => 3-Dehydroshikimate. 3-Dehydroquinate <=> 3-Dehydroshikimate + H2O (R03084, EC 4.2.1.10). Catalysed by 3-dehydroquinate dehydratase II: aroQ (QAZ22_21710).
Step 4: 3-Dehydroshikimate => Shikimate. Reaction R02413.
Step 5: Shikimate => Shikimate 3-phosphate. Reaction R02412.
Step 6: Shikimate 3-phosphate => 5-O-(1-Carboxyvinyl)-3-phosphoshikimate. Phosphoenolpyruvate + Shikimate 3-phosphate <=> Orthophosphate + 5-O-(1-Carboxyvinyl)-3-phosphoshikimate (R03460, EC 2.5.1.19). Catalysed by 3-phosphoshikimate 1-carboxyvinyltransferase: aroA (QAZ22_01470).
Step 7: 5-O-(1-Carboxyvinyl)-3-phosphoshikimate => Chorismate. 5-O-(1-Carboxyvinyl)-3-phosphoshikimate <=> Chorismate + Orthophosphate (R01714, EC 4.2.3.5). Catalysed by chorismate synthase: aroC (QAZ22_28685).

[Lysine biosynthesis, succinyl-DAP pathway, aspartate => lysine (module M00016, complete in this genome)]
Step 1: L-Aspartate => 4-Phospho-L-aspartate. Reaction R00480.
Step 2: 4-Phospho-L-aspartate => L-Aspartate 4-semialdehyde. Reaction R02291.
Step 3: L-Aspartate 4-semialdehyde => (2S,4S)-4-Hydroxy-2,3,4,5-tetrahydrodipicolinate. Reaction R10147.
Step 4: (2S,4S)-4-Hydroxy-2,3,4,5-tetrahydrodipicolinate => 2,3,4,5-Tetrahydrodipicolinate. 2,3,4,5-Tetrahydrodipicolinate + NAD+ + H2O <=> (2S,4S)-4-Hydroxy-2,3,4,5-tetrahydrodipicolinate + NADH + H+ (R04198, EC 1.17.1.8). Catalysed by 4-hydroxy-tetrahydrodipicolinate reductase: dapB (QAZ22_03925), dapB (QAZ22_25915). Alternatively: 2,3,4,5-Tetrahydrodipicolinate + NADP+ + H2O <=> (2S,4S)-4-Hydroxy-2,3,4,5-tetrahydrodipicolinate + NADPH + H+ (R04199, EC 1.17.1.8). Catalysed by 4-hydroxy-tetrahydrodipicolinate reductase: dapB.
Step 5: 2,3,4,5-Tetrahydrodipicolinate => N-Succinyl-2-L-amino-6-oxoheptanedioate. Succinyl-CoA + 2,3,4,5-Tetrahydrodipicolinate + H2O <=> CoA + N-Succinyl-2-L-amino-6-oxoheptanedioate (R04365, EC 2.3.1.117). Catalysed by 2,3,4,5-tetrahydropyridine-2,6-dicarboxylate N-succinyltransferase: dapD (QAZ22_03340).
Step 6: N-Succinyl-2-L-amino-6-oxoheptanedioate => N-Succinyl-LL-2,6-diaminoheptanedioate. Reaction R04475.
Step 7: N-Succinyl-LL-2,6-diaminoheptanedioate => LL-2,6-Diaminoheptanedioate. Reaction R02734.
Step 8: LL-2,6-Diaminoheptanedioate <=> meso-2,6-Diaminoheptanedioate (R02735, EC 5.1.1.7). Catalysed by diaminopimelate epimerase: dapF (QAZ22_04660).
Step 9: meso-2,6-Diaminoheptanedioate => L-Lysine. meso-2,6-Diaminoheptanedioate <=> L-Lysine + CO2 (R00451, EC 4.1.1.20). Catalysed by diaminopimelate decarboxylase: lysA (QAZ22_09370).

[Tryptophan biosynthesis, chorismate => tryptophan (module M00023, complete in this genome)]
Step 1: Chorismate => Anthranilate. Chorismate + Ammonia <=> Anthranilate + Pyruvate + H2O (R00985, EC 4.1.3.27). Catalysed by anthranilate synthase: QAZ22_12655. Alternatively: Chorismate + L-Glutamine <=> Anthranilate + Pyruvate + L-Glutamate (R00986, EC 4.1.3.27). Catalysed by anthranilate synthase: QAZ22_12655.
Step 2: Anthranilate => N-(5-Phospho-D-ribosyl)anthranilate. Reaction R01073.
Step 3: N-(5-Phospho-D-ribosyl)anthranilate => 1-(2-Carboxyphenylamino)-1-deoxy-D-ribulose 5-phosphate. Reaction R03509.
Step 4: 1-(2-Carboxyphenylamino)-1-deoxy-D-ribulose 5-phosphate => Indoleglycerol phosphate. 1-(2-Carboxyphenylamino)-1-deoxy-D-ribulose 5-phosphate <=> Indoleglycerol phosphate + CO2 + H2O (R03508, EC 4.1.1.48). Catalysed by indole-3-glycerol phosphate synthase: trpC (QAZ22_20440).
Step 5: Indoleglycerol phosphate => L-Tryptophan. L-Serine + Indoleglycerol phosphate <=> L-Tryptophan + D-Glyceraldehyde 3-phosphate + H2O (R02722, EC 4.2.1.20). Catalysed by tryptophan synthase alpha chain: trpA (QAZ22_02830).

[Glycolysis, core module involving three-carbon compounds (module M00002, complete in this genome)]
Step 1: Glycerone phosphate <=> D-Glyceraldehyde 3-phosphate. D-Glyceraldehyde 3-phosphate <=> Glycerone phosphate (R01015, EC 5.3.1.1). Catalysed by triosephosphate isomerase (TIM): tpiA (QAZ22_20455).
Step 2: D-Glyceraldehyde 3-phosphate <=> 3-Phospho-D-glyceroyl phosphate. D-Glyceraldehyde 3-phosphate + Orthophosphate + NAD+ <=> 3-Phospho-D-glyceroyl phosphate + NADH + H+ (R01061, EC 1.2.1.12). Catalysed by glyceraldehyde 3-phosphate dehydrogenase (phosphorylating): gap (QAZ22_08480).
Step 3: 3-Phospho-D-glyceroyl phosphate <=> 3-Phospho-D-glycerate. Reaction R01512.
Step 4: 3-Phospho-D-glycerate <=> 2-Phospho-D-glycerate. Reaction R01518.
Step 5: 2-Phospho-D-glycerate <=> Phosphoenolpyruvate. 2-Phospho-D-glycerate <=> Phosphoenolpyruvate + H2O (R00658, EC 4.2.1.11). Catalysed by enolase 1/2/3: eno (QAZ22_21125).
Step 6: Phosphoenolpyruvate => Pyruvate. ATP + Pyruvate <=> ADP + Phosphoenolpyruvate (R00200, EC 2.7.1.40). Catalysed by pyruvate kinase: pyk (QAZ22_08235).

[Pentose phosphate pathway, non-oxidative phase, fructose-6P => ribose-5P (module M00007, complete in this genome)]
Step 1: D-Fructose 6-phosphate + D-Glyceraldehyde 3-phosphate <=> D-Erythrose 4-phosphate + D-Xylulose 5-phosphate (R01067, EC 2.2.1.1). Catalysed by transketolase: tkt (QAZ22_08485), tkt (QAZ22_15365).
Step 2: D-Erythrose 4-phosphate + D-Fructose 6-phosphate <=> Sedoheptulose 7-phosphate + D-Glyceraldehyde 3-phosphate. Sedoheptulose 7-phosphate + D-Glyceraldehyde 3-phosphate <=> D-Erythrose 4-phosphate + D-Fructose 6-phosphate (R08575, EC 2.2.1.2). Catalysed by transaldolase: fsa (QAZ22_05510).
Step 3: Sedoheptulose 7-phosphate + D-Glyceraldehyde 3-phosphate <=> D-Ribose 5-phosphate + D-Xylulose 5-phosphate (R01641, EC 2.2.1.1). Catalysed by transketolase: tkt.
Step 4: D-Xylulose 5-phosphate <=> D-Ribulose 5-phosphate. Reaction R01529.
Step 5: D-Ribulose 5-phosphate <=> D-Ribose 5-phosphate. D-Ribose 5-phosphate <=> D-Ribulose 5-phosphate (R01056, EC 5.3.1.6). Catalysed by ribose 5-phosphate isomerase A: rpiA (QAZ22_21465).

[Ornithine biosynthesis, glutamate => ornithine (module M00028, complete in this genome)]
Step 1: L-Glutamate => N-Acetyl-L-glutamate. Reaction R00259.
Step 2: N-Acetyl-L-glutamate => N-Acetyl-L-glutamate 5-phosphate. ATP + N-Acetyl-L-glutamate <=> ADP + N-Acetyl-L-glutamate 5-phosphate (R02649, EC 2.7.2.8). Catalysed by acetylglutamate kinase: argB (QAZ22_03250).
Step 3: N-Acetyl-L-glutamate 5-phosphate => N-Acetyl-L-glutamate 5-semialdehyde. N-Acetyl-L-glutamate 5-semialdehyde + Orthophosphate + NADP+ <=> N-Acetyl-L-glutamate 5-phosphate + NADPH + H+ (R03443, EC 1.2.1.38). Catalysed by N-acetyl-gamma-glutamyl-phosphate reductase: argC (QAZ22_21910).
Step 4: N-Acetyl-L-glutamate 5-semialdehyde => N-Acetylornithine. Reaction R02283.
Step 5: N-Acetylornithine => L-Ornithine. N-Acetylornithine + H2O <=> Acetate + L-Ornithine (R00669, EC 3.5.1.16). Catalysed by acetylornithine deacetylase: QAZ22_06555, argE (QAZ22_14855).

[Arginine biosynthesis, ornithine => arginine (module M00844, complete in this genome)]
Step 1: Carbamoyl phosphate + L-Ornithine => L-Citrulline. Carbamoyl phosphate + L-Ornithine <=> Orthophosphate + L-Citrulline (R01398, EC 2.1.3.3). Catalysed by ornithine carbamoyltransferase: argF (QAZ22_28125), argF (QAZ22_31925).
Step 2: L-Citrulline + L-Aspartate => N-(L-Arginino)succinate. ATP + L-Citrulline + L-Aspartate <=> AMP + Diphosphate + N-(L-Arginino)succinate (R01954, EC 6.3.4.5). Catalysed by argininosuccinate synthase: QAZ22_04500.
Step 3: N-(L-Arginino)succinate => L-Arginine + Fumarate. N-(L-Arginino)succinate <=> Fumarate + L-Arginine (R01086, EC 4.3.2.1). Catalysed by argininosuccinate lyase: argH (QAZ22_09380).

[Cysteine biosynthesis, homocysteine + serine => cysteine (module M00338, complete in this genome)]
Step 1: L-Serine + L-Homocysteine => L-Cystathionine. L-Serine + L-Homocysteine <=> L-Cystathionine + H2O (R01290, EC 4.2.1.22). Catalysed by cystathionine beta-synthase: QAZ22_03970.
Step 2: L-Cystathionine => L-Cysteine. L-Cystathionine + H2O <=> L-Cysteine + Ammonia + 2-Oxobutanoate (R01001, EC 4.4.1.1). Catalysed by cystathionine gamma-lyase: QAZ22_03965, QAZ22_16295.

[Citrate cycle, first carbon oxidation, oxaloacetate => 2-oxoglutarate (module M00010, complete in this genome)]
Step 1: Oxaloacetate + Acetyl-CoA => Citrate. Reaction R00351.
Step 2: Citrate => Isocitrate. Citrate <=> cis-Aconitate + H2O (R01325, EC 4.2.1.3). Catalysed by aconitate hydratase A / 2-methylisocitrate dehydratase: acnA (QAZ22_04595). Then: Isocitrate <=> cis-Aconitate + H2O (R01900, EC 4.2.1.3). Catalysed by aconitate hydratase A / 2-methylisocitrate dehydratase: acnA. Alternatively: Citrate <=> Isocitrate (R01324, EC 4.2.1.3). Catalysed by aconitate hydratase A / 2-methylisocitrate dehydratase: acnA.
Step 3: Isocitrate => 2-Oxoglutarate. Isocitrate + NADP+ <=> Oxalosuccinate + NADPH + H+ (R01899, EC 1.1.1.42). Catalysed by isocitrate dehydrogenase: QAZ22_19310. Then: Oxalosuccinate <=> 2-Oxoglutarate + CO2 (R00268, EC 1.1.1.42). Catalysed by isocitrate dehydrogenase: QAZ22_19310. Alternatively: Isocitrate + NADP+ <=> 2-Oxoglutarate + CO2 + NADPH + H+ (R00267, EC 1.1.1.42). Catalysed by isocitrate dehydrogenase: QAZ22_19310.

[Proline biosynthesis, glutamate => proline (module M00015, complete in this genome)]
Step 1: L-Glutamate => L-Glutamyl 5-phosphate. ATP + L-Glutamate <=> ADP + L-Glutamyl 5-phosphate (R00239, EC 2.7.2.11). Catalysed by glutamate 5-kinase: proB (QAZ22_07530).
Step 2: L-Glutamyl 5-phosphate => L-Glutamate 5-semialdehyde. Reaction R03313.
Step 3: L-Glutamate 5-semialdehyde => (S)-1-Pyrroline-5-carboxylate. L-Glutamate 5-semialdehyde <=> (S)-1-Pyrroline-5-carboxylate + H2O (R03314). Non-enzymatic.
Step 4: (S)-1-Pyrroline-5-carboxylate => L-Proline. L-Proline + NADP+ <=> (S)-1-Pyrroline-5-carboxylate + NADPH + H+ (R01251, EC 1.5.1.2). Catalysed by pyrroline-5-carboxylate reductase: proC (QAZ22_30860).

[Isoleucine biosynthesis, pyruvate => 2-oxobutanoate (module M00535, partly present)]
Step 1: Pyruvate => (R)-2-Methylmalate. Reaction R07399.
Step 2: (R)-2-Methylmalate => 2-Methylmaleate. (R)-2-Methylmalate <=> 2-Methylmaleate + H2O (R03896, EC 4.2.1.35). Catalysed by 3-isopropylmalate/(R)-2-methylmalate dehydratase large subunit: leuC (QAZ22_04830); 3-isopropylmalate/(R)-2-methylmalate dehydratase small subunit: leuD (QAZ22_04385).
Step 3: 2-Methylmaleate => D-erythro-3-Methylmalate. 2-Methylmaleate + H2O <=> D-erythro-3-Methylmalate (R03898, EC 4.2.1.35). Catalysed by 3-isopropylmalate/(R)-2-methylmalate dehydratase large subunit: leuC; 3-isopropylmalate/(R)-2-methylmalate dehydratase small subunit: leuD.
Step 4: D-erythro-3-Methylmalate => 2-Oxobutanoate. 2-Oxobutanoate + CO2 + NADH + H+ <=> D-erythro-3-Methylmalate + NAD+ (R00994, EC 1.1.1.85). Catalysed by 3-isopropylmalate dehydrogenase: leuB (QAZ22_04405).

[Serine biosynthesis, glycerate-3P => serine (module M00020, partly present)]
Step 1: 3-Phospho-D-glycerate <=> 3-Phosphonooxypyruvate. 3-Phospho-D-glycerate + NAD+ <=> 3-Phosphonooxypyruvate + NADH + H+ (R01513, EC 1.1.1.95). Catalysed by D-3-phosphoglycerate dehydrogenase / 2-oxoglutarate reductase: QAZ22_10075.
Step 2: 3-Phosphonooxypyruvate <=> O-Phospho-L-serine. Reaction R04173.
Step 3: O-Phospho-L-serine => L-Serine. O-Phospho-L-serine + H2O <=> L-Serine + Orthophosphate (R00582, EC 3.1.3.3). Catalysed by phosphoserine phosphatase: serB (QAZ22_16700).

[Further reactions]
- N-Acetyl-L-citrulline => L-Citrulline. N-Acetyl-L-citrulline + H2O <=> Acetate + L-Citrulline (R09107, EC 3.5.1.16). Catalysed by acetylornithine deacetylase: QAZ22_06555, argE.
- L-Methionine => S-Adenosyl-L-methionine. Orthophosphate + Diphosphate + S-Adenosyl-L-methionine <=> ATP + L-Methionine + H2O (R00177, EC 2.5.1.6). Catalysed by S-adenosylmethionine synthetase: metK (QAZ22_00140), metK (QAZ22_07100).
- L-Arginine => L-Ornithine + Urea. L-Arginine + H2O <=> L-Ornithine + Urea (R00551, EC 3.5.3.1). Catalysed by arginase: rocF (QAZ22_04275).
- O-Phospho-L-homoserine => L-Threonine. O-Phospho-L-homoserine + H2O <=> L-Threonine + Orthophosphate (R01466, EC 4.2.3.1). Catalysed by threonine synthase: thrC (QAZ22_28495).
- D-Fructose 1,6-bisphosphate <=> D-Glyceraldehyde 3-phosphate. D-Fructose 1,6-bisphosphate <=> Glycerone phosphate + D-Glyceraldehyde 3-phosphate (R01068, EC 4.1.2.13). Catalysed by fructose-bisphosphate aldolase, class II: fba (QAZ22_15360), fba (QAZ22_29410); fructose-bisphosphate aldolase, class I: QAZ22_29620.
- L-Serine => O-Acetyl-L-serine. L-Serine + Acetyl-CoA <=> O-Acetyl-L-serine + CoA (R00586, EC 2.3.1.30). Catalysed by serine O-acetyltransferase: cysE (QAZ22_18975).
- L-Aspartate 4-semialdehyde => L-2,4-Diaminobutanoate. L-Glutamate + L-Aspartate 4-semialdehyde <=> 2-Oxoglutarate + L-2,4-Diaminobutanoate (R06977, EC 2.6.1.76). Catalysed by diaminobutyrate-2-oxoglutarate transaminase: ectB (QAZ22_06300), ectB (QAZ22_06310), ectB (QAZ22_06385).
- Pyruvate => Oxaloacetate. ATP + Pyruvate + HCO3- <=> ADP + Orthophosphate + Oxaloacetate (R00344, EC 6.4.1.1). Catalysed by pyruvate carboxylase: pyc (QAZ22_07700).
- 3-Methyl-2-oxobutanoic acid => alpha-Isopropylmalate. alpha-Isopropylmalate + CoA <=> Acetyl-CoA + 3-Methyl-2-oxobutanoic acid + H2O (R01213, EC 2.3.3.13). Catalysed by 2-isopropylmalate synthase: leuA (QAZ22_12570), cimA (QAZ22_26605).
- alpha-Isopropylmalate => (2R,3S)-3-Isopropylmalate. (2R,3S)-3-Isopropylmalate <=> alpha-Isopropylmalate (R10170, EC 4.2.1.33). Catalysed by 3-isopropylmalate/(R)-2-methylmalate dehydratase large subunit: leuC; 3-isopropylmalate/(R)-2-methylmalate dehydratase small subunit: leuD.
- (2R,3S)-3-Isopropylmalate => 4-Methyl-2-oxopentanoate. (2R,3S)-3-Isopropylmalate + NAD+ <=> 4-Methyl-2-oxopentanoate + CO2 + NADH + H+ (R10052, EC 1.1.1.85). Catalysed by 3-isopropylmalate dehydrogenase: leuB.
- L-Glutamine => L-Glutamate. 2 L-Glutamate + NADP+ <=> L-Glutamine + 2-Oxoglutarate + NADPH + H+ (R00114, EC 1.4.1.13). Catalysed by glutamate synthase (NADPH) large chain: gltB (QAZ22_11565).
- Glycine <=> L-Serine. 5,10-Methylenetetrahydrofolate + Glycine + H2O <=> Tetrahydrofolate + L-Serine (R00945, EC 2.1.2.1). Catalysed by glycine hydroxymethyltransferase: glyA (QAZ22_07095), glyA (QAZ22_22155).
- (S)-1-Pyrroline-5-carboxylate => L-Proline. L-Proline + NAD+ <=> (S)-1-Pyrroline-5-carboxylate + NADH + H+ (R01248, EC 1.5.1.2). Catalysed by pyrroline-5-carboxylate reductase: proC.
- L-Phenylalanine => L-Tyrosine. Tetrahydrobiopterin + L-Phenylalanine + Oxygen <=> Dihydrobiopterin + L-Tyrosine + H2O (R01795, EC 1.14.16.1). Catalysed by phenylalanine-4-hydroxylase: phhA (QAZ22_03275).
- L-Histidinol => L-Histidine. L-Histidinol + 2 NAD+ + H2O <=> L-Histidine + 2 NADH + 2 H+ (R01158, EC 1.1.1.23). Catalysed by histidinol dehydrogenase: hisD.

[Modules complete in this genome]
- Valine/isoleucine biosynthesis, pyruvate => valine / 2-oxobutanoate => isoleucine (M00019)
- Cysteine biosynthesis, serine => cysteine (M00021)
- Shikimate pathway, phosphoenolpyruvate + erythrose-4P => chorismate (M00022)
- Tryptophan biosynthesis, chorismate => tryptophan (M00023)
- Histidine biosynthesis, PRPP => histidine (M00026)
- Ornithine biosynthesis, glutamate => ornithine (M00028)
- Cysteine biosynthesis, homocysteine + serine => cysteine (M00338)
- Citrate cycle, first carbon oxidation, oxaloacetate => 2-oxoglutarate (M00010)
- Glycolysis, core module involving three-carbon compounds (M00002)
- Pentose phosphate pathway, non-oxidative phase, fructose-6P => ribose-5P (M00007)
- Proline biosynthesis, glutamate => proline (M00015)
- Lysine biosynthesis, succinyl-DAP pathway, aspartate => lysine (M00016)
- Isoleucine biosynthesis, threonine => 2-oxobutanoate => isoleucine (M00570)
- Leucine biosynthesis, 2-oxoisovalerate => 2-oxoisocaproate (M00432)
- Arginine biosynthesis, ornithine => arginine (M00844)
